One subsystem of SRR9205753.asm1 (Gibbons-Lab/2021_microbiome_course_data), a genome-scale metabolic model of an organism or community that the file does not name: 3 reactions and 2 genes.
The model file names no subsystems; reactions are grouped by the subsystem or pathway that their identifiers have in BiGG, VMH, KEGG or MetaCyc, so a group may be only a fragment of its pathway.

1. Amidase, EC 3.5.1.4
   Acetamide + H2O → Acetate + Ammonium  (cytosol)
   Genes: k141_117_141

2. Choline dehydrogenase, EC 1.1.1.1
   Choline + NAD+ → Betaine aldehyde + H+ + NADH  (cytosol)
   Genes: k141_124_419

3. NH4OH dissociation
   H+ + Ammonium hydroxide ⇌ H2O + Ammonium  (cytosol)

Subsystem: Other Amino Acid Metabolism